Glyoxylate and dicarboxylate metabolism in Renibacterium salmoninarum (strain ATCC 33209 / DSM 20767 / JCM 11484 / NBRC 15589 / NCIMB 2235)
Subsystem of Path2Models BMID000000142039, a genome-scale metabolic model of Renibacterium salmoninarum (strain ATCC 33209 / DSM 20767 / JCM 11484 / NBRC 15589 / NCIMB 2235). It holds 22 reactions and 55 genes.
The model assigns no subsystems; reactions are grouped by the KEGG pathway of their KEGG reaction, so a group may be only a fragment of its pathway. Arrows are two-way because the pipeline did not curate directions.

reaction | equation | compartment | EC | gene rule | PMID
isocitrate hydro-lyase (cis-aconitate-forming) | H2O + cis-aconitate(3-) ⇌ isocitrate(3-) | intracellular | 4.2.1.3 | RSal33209_2393 | -
isocitrate glyoxylate-lyase (succinate-forming) | isocitrate(3-) ⇌ succinate(2-) + glyoxylate | intracellular | 4.1.3.1 | RSal33209_0173 | -
acetyl-CoA:glyoxylate C-acetyltransferase (thioester-hydrolysing, carboxymethyl-forming) | H2O + acetyl-CoA(4-) + glyoxylate ⇌ H(+) + CoA + (S)-malate | intracellular | 2.3.3.9, 4.1.3.2 | RSal33209_0170 or MetaCyc_GHX1_169_MONOMER or MetaCyc_GHX1_170_MONOMER | -
(S)-malate:NAD+ oxidoreductase | H(+) + NADH(2-) + oxaloacetate ⇌ NAD(+) + (S)-malate | intracellular | 1.1.1.299, 1.1.1.37, 1.1.1.38 | - | -
Formate:NAD+ oxidoreductase | formate + NAD(+) ⇌ NADH(2-) + CO(2) | intracellular | 1.2.1.2 | RSal33209_0507 or RSal33209_0510 or MetaCyc_GHX1_510_MONOMER or MetaCyc_GHX1_511_MONOMER or MetaCyc_GHX1_507_MONOMER or MetaCyc_GHX1_508_MONOMER or MetaCyc_GHX1_509_MONOMER | -
glycine synthase | glycine + (6S)-5,6,7,8-tetrahydrofolate + NAD(+) ⇌ NADH(2-) + CO(2) + NH4(+) + (6R)-5,10-methylenetetrahydrofolate | intracellular | 1.4.4.2, 1.8.1.4, 2.1.2.10 | RSal33209_1723 or RSal33209_2531 or RSal33209_1722 or MetaCyc_GHX1_1722_MONOMER | -
Formate:ferricytochrome-b1 oxidoreductase | H(+) + CO(2) + ferrocytochrome b1 ⇌ formate + ferricytochrome b1 | intracellular | 1.2.2.1 | MetaCyc_GHX1_510_MONOMER or MetaCyc_GHX1_511_MONOMER | -
10-Formyltetrahydrofolate amidohydrolase | H2O + 10-formyltetrahydrofolate(2-) ⇌ H(+) + formate + (6S)-5,6,7,8-tetrahydrofolate | intracellular | 3.5.1.10 | RSal33209_0268 or MetaCyc_GHX1_268_MONOMER | -
Formamide amidohydrolase | formamide + H2O ⇌ NH4(+) + formate | intracellular | 3.5.1.49 | MetaCyc_GHX1_1324_MONOMER | -
L-Glutamate:ammonia ligase (ADP-forming) | H(+) + L-glutamine zwitterion + ADP + phosphate ⇌ NH4(+) + ATP + L-glutamate | intracellular | 6.3.1.2 | RSal33209_0601 or RSal33209_2447 or RSal33209_2463 or MetaCyc_GHX1_601_MONOMER or MetaCyc_GHX1_2447_MONOMER or MetaCyc_GHX1_2463_MONOMER | -
5,10-Methylenetetrahydrofolate:glycine hydroxymethyltransferase | (6R)-5,10-methylenetetrahydrofolate + H2O + glycine ⇌ L-serine + (6S)-5,6,7,8-tetrahydrofolate | intracellular | 2.1.2.1 | RSal33209_0271 or RSal33209_1724 or RSal33209_1722 or MetaCyc_GHX1_271_MONOMER or MetaCyc_GHX1_1724_MONOMER | -
L-Serine:glyoxylate aminotransferase | L-serine + glyoxylate ⇌ glycine + 3-hydroxypyruvate | intracellular | 2.6.1.45 | RSal33209_0271 or RSal33209_1724 | -
4-hydroxy-2-oxoglutarate glyoxylate-lyase (pyruvate-forming) | pyruvate + glyoxylate ⇌ 4-hydroxy-2-oxoglutarate(2-) | intracellular | 4.1.1.3, 4.1.2.14, 4.1.3.16 | RSal33209_0834 | -
citrate hydro-lyase (cis-aconitate-forming) | H2O + cis-aconitate(3-) ⇌ citrate | intracellular | 4.2.1.3, 4.2.1.4 | RSal33209_2393 or MetaCyc_GHX1_2393_MONOMER | -
acetyl-CoA:oxaloacetate C-acetyltransferase (thioester-hydrolysing) | H2O + acetyl-CoA(4-) + oxaloacetate ⇌ H(+) + CoA + citrate | intracellular | 2.3.3.1, 2.3.3.3, 4.1.3.7 | RSal33209_1176 or RSal33209_2898 or RSal33209_2901 or RSal33209_0556 or RSal33209_0935 or MetaCyc_GHX1_1176_MONOMER or MetaCyc_GHX1_2898_MONOMER or MetaCyc_GHX1_2899_MONOMER or MetaCyc_GHX1_2900_MONOMER or MetaCyc_GHX1_2901_MONOMER | -
Acetyl-CoA:acetyl-CoA C-acetyltransferase | CoA + acetoacetyl-CoA(4-) ⇌ 2 acetyl-CoA(4-) | intracellular | 2.3.1.16, 2.3.1.9 | RSal33209_2072 or RSal33209_2109 or RSal33209_2196 or RSal33209_3441 | -
ATP:(R)-glycerate 3-phosphotransferase | H(+) + 3-phospho-D-glycerate + ADP ⇌ D-glycerate + ATP | intracellular | 2.7.1.31 | RSal33209_3497 or MetaCyc_GHX1_3497_MONOMER | -
Propanoyl-CoA:carbon-dioxide ligase (ADP-forming) | H(+) + (S)-methylmalonyl-CoA(5-) + ADP + phosphate ⇌ ATP + bicarbonate + propionyl-CoA(4-) | intracellular | 6.4.1.3 | RSal33209_2951 | -
2-Phosphoglycolate phosphohydrolase | H2O + 2-phosphonatoglycolate(3-) ⇌ glycolate + phosphate | intracellular | 3.1.3.18 | RSal33209_2278 or MetaCyc_GHX1_2042_MONOMER | -
D-Ribulose 1,5-bisphosphate oxygenase | 2 H(+) + 3-phospho-D-glycerate + 2-phosphonatoglycolate(3-) ⇌ D-ribulose 1,5-bisphosphate(4-) + dioxygen | intracellular | 4.1.1.-, 4.1.1.39 | RSal33209_2357 or RSal33209_2854 | -
hydrogen-peroxide:hydrogen-peroxide oxidoreductase | 2 H2O + dioxygen ⇌ 2 hydrogen peroxide | intracellular | 1.11.1.21, 1.11.1.6 | RSal33209_0845 or MetaCyc_GHX1_845_MONOMER | -
(3R)-3-Hydroxybutanoyl-CoA hydro-lyase | H2O + crotonoyl-CoA(4-) ⇌ (R)-3-hydroxybutanoyl-CoA(4-) | intracellular | 1.1.1.36, 4.2.1.55 | MetaCyc_GHX1_2689_MONOMER | -

Genes: RSal33209_2393, MetaCyc_GHX1_2393_MONOMER, RSal33209_1176, RSal33209_2898, RSal33209_2901, RSal33209_0556, RSal33209_0935, MetaCyc_GHX1_1176_MONOMER, MetaCyc_GHX1_2898_MONOMER, MetaCyc_GHX1_2899_MONOMER, MetaCyc_GHX1_2900_MONOMER, MetaCyc_GHX1_2901_MONOMER, RSal33209_2072, RSal33209_2109, RSal33209_2196, RSal33209_3441, RSal33209_0601, RSal33209_2447, RSal33209_2463, MetaCyc_GHX1_601_MONOMER, MetaCyc_GHX1_2447_MONOMER, MetaCyc_GHX1_2463_MONOMER, RSal33209_3497, MetaCyc_GHX1_3497_MONOMER, RSal33209_0271, RSal33209_1724, RSal33209_1722, MetaCyc_GHX1_271_MONOMER, MetaCyc_GHX1_1724_MONOMER, RSal33209_2951, RSal33209_0170, MetaCyc_GHX1_169_MONOMER, MetaCyc_GHX1_170_MONOMER, RSal33209_0834, RSal33209_0173, RSal33209_0268, MetaCyc_GHX1_268_MONOMER, RSal33209_0507, RSal33209_0510, MetaCyc_GHX1_510_MONOMER, MetaCyc_GHX1_511_MONOMER, MetaCyc_GHX1_507_MONOMER, MetaCyc_GHX1_508_MONOMER, MetaCyc_GHX1_509_MONOMER, RSal33209_2278, MetaCyc_GHX1_2042_MONOMER, RSal33209_1723, RSal33209_2531, MetaCyc_GHX1_1722_MONOMER, RSal33209_0845, MetaCyc_GHX1_845_MONOMER, RSal33209_2357, RSal33209_2854, MetaCyc_GHX1_2689_MONOMER, MetaCyc_GHX1_1324_MONOMER